One subsystem of The Consensus Genome-Scale Metabolic Model of Yeast (hongzhonglu/digital_cell_course), a genome-scale metabolic model of Saccharomyces cerevisiae S288C: 19 reactions and 14 genes.

- D-erythrose 4-phosphate + H2O + phosphoenolpyruvate -> 7-phospho-2-dehydro-3-deoxy-D-arabino-heptonic acid + phosphate in the mitochondrion. 2-deoxy-D-arabino-heptulosonate 7-phosphate synthetase (EC 2.5.1.54), encoded by ARO3 or ARO4. KEGG R01826; MetaNetX MNXR97218.
- D-erythrose 4-phosphate + H2O + phosphoenolpyruvate -> 7-phospho-2-dehydro-3-deoxy-D-arabino-heptonic acid + phosphate in the cytoplasm. 3-deoxy-D-arabino-heptulosonate 7-phosphate synthetase (EC 2.5.1.54), encoded by ARO4 or ARO3. PMID 2880280. KEGG R01826; MetaNetX MNXR97218.
- 7-phospho-2-dehydro-3-deoxy-D-arabino-heptonic acid -> 3-dehydroquinate + phosphate in the cytoplasm. 3-dehydroquinate synthase (EC 1.1.1.25, 2.5.1.19, 2.7.1.71, 4.2.1.10, 4.2.3.4), encoded by ARO1. PMID 6355828. KEGG R03083; MetaNetX MNXR97447.
- 3-dehydroquinate -> 3-dehydroshikimate + H2O in the cytoplasm. 3-dehydroquinate dehydratase (EC 1.1.1.25, 2.5.1.19, 2.7.1.71, 4.2.1.10, 4.2.3.4), encoded by ARO1. KEGG R03084; MetaNetX MNXR97449.
- 3-dehydroshikimate + H+ + NADPH -> NADP(+) + shikimate in the cytoplasm. shikimate dehydrogenase (EC 1.1.1.25, 2.5.1.19, 2.7.1.71, 4.2.1.10, 4.2.3.4), encoded by ARO1. PMID 6355828. KEGG R02413; MetaNetX MNXR104378.
- NADP(+) + prephenate -> 3-(4-hydroxyphenyl)pyruvate + CO2 + NADPH in the cytoplasm. prephenate dehydrogenase (NADP) (EC 1.3.1.13), encoded by TYR1. PMID 2697638. KEGG R01730; MetaNetX MNXR103122.
- 3-(4-hydroxyphenyl)pyruvate + L-alanine <-> L-tyrosine + pyruvate in the cytoplasm. tyrosine transaminase (EC 2.6.1.57, 2.6.1.7), encoded by ARO9. PMID 9491082, 9491083. KEGG R00734; MetaNetX MNXR105000.
- ATP + shikimate -> 3-phosphoshikimic acid + ADP + H+ in the cytoplasm. shikimate kinase (EC 1.1.1.25, 2.5.1.19, 2.7.1.71, 4.2.1.10, 4.2.3.4), encoded by ARO1. PMID 6355828. KEGG R02412; MetaNetX MNXR104379.
- 3-phosphoshikimic acid + phosphoenolpyruvate -> 5-O-(1-carboxyvinyl)-3-phosphoshikimic acid + phosphate in the cytoplasm. 3-phosphoshikimate 1-carboxyvinyltransferase (EC 1.1.1.25, 2.5.1.19, 2.7.1.71, 4.2.1.10, 4.2.3.4), encoded by ARO1. PMID 6355828. KEGG R03460; MetaNetX MNXR103226.
- 5-O-(1-carboxyvinyl)-3-phosphoshikimic acid -> chorismate + phosphate in the cytoplasm. chorismate synthase (EC 4.2.3.5), encoded by ARO2. PMID 8971708. KEGG R01714; MetaNetX MNXR96709.
- chorismate + L-glutamine -> anthranilate + H+ + L-glutamate + pyruvate in the cytoplasm. anthranilate synthase (EC 4.1.3.27), encoded by TRP2 and TRP3. PMID 8001582. KEGG R00986; MetaNetX MNXR95843.
- anthranilate + PRPP -> diphosphate + N-(5-phospho-beta-D-ribosyl)anthranilate in the cytoplasm. anthranilate phosphoribosyltransferase (EC 2.4.2.18), encoded by TRP4. KEGG R01073; MetaNetX MNXR95842.
- N-(5-phospho-beta-D-ribosyl)anthranilate -> 1-(2-carboxyphenylamino)-1-deoxy-D-ribulose 5-phosphate in the cytoplasm. phosphoribosylanthranilate isomerase (EC 5.3.1.24), encoded by TRP1. PMID 348687. KEGG R03509; MetaNetX MNXR103156.
- 1-(2-carboxyphenylamino)-1-deoxy-D-ribulose 5-phosphate + H+ -> 1-C-(indol-3-yl)glycerol 3-phosphate + CO2 + H2O in the cytoplasm. indole-3-glycerol-phosphate synthase (EC 4.1.1.48, 4.1.3.27), encoded by TRP3. PMID 6323449. KEGG R03508; MetaNetX MNXR100814.
- 1-C-(indol-3-yl)glycerol 3-phosphate + L-serine -> glyceraldehyde 3-phosphate + H2O + L-tryptophan in the cytoplasm. tryptophan synthase (indoleglycerol phosphate) (EC 4.2.1.20), encoded by TRP5. PMID 6342605. MetaNetX MNXR132685.
- 2-oxoglutarate + L-tryptophan -> indole-3-pyruvate + L-glutamate in the cytoplasm. tryptophan transaminase (EC 2.6.1.39, 2.6.1.57), encoded by ARO8. PMID 9491082, 9491083. KEGG R00684; MetaNetX MNXR104947.
- 2-oxoglutarate + L-phenylalanine <-> keto-phenylpyruvate + L-glutamate in the cytoplasm. phenylalanine transaminase (EC 2.6.1.39, 2.6.1.57), encoded by ARO8. PMID 9491082, 9491083. KEGG R00694; MetaNetX MNXR126234. MetaNetX ID curated (PR #220)
- chorismate -> prephenate in the cytoplasm. chorismate mutase (EC 5.4.99.5), encoded by ARO7. PMID 3027508. KEGG R01715; MetaNetX MNXR96708.
- H+ + prephenate -> CO2 + H2O + keto-phenylpyruvate in the cytoplasm. prephenate dehydratase (EC 4.2.1.51), encoded by PHA2. PMID 7502583. KEGG R01373; MetaNetX MNXR126086. MetaNetX ID curated (PR #220)

Subsystem: Phenylalanine, tyrosine and tryptophan biosynthesis